AGORA2 Streptococcus sanguinis SK150: Citric acid cycle
Organism: Streptococcus sanguinis SK150
5 reactions and 6 genes.

- Citrate <-> cis-Aconitate + Water in the cytosol. aconitase (half-reaction A, Citrate hydro-lyase) (EC 4.2.1.3), encoded by (HMPREF9383_RS02590 or WP_002910279.1) and unknown gene. MetaNetX MNXR443.
- cis-Aconitate + Water <-> Isocitrate in the cytosol. aconitase (half-reaction B, Isocitrate hydro-lyase) (EC 4.2.1.3), encoded by (WP_002910279.1 or HMPREF9383_RS02590) and unknown gene. MetaNetX MNXR30609.
- Isocitrate + Nicotinamide adenine dinucleotide phosphate -> 2-Oxoglutarate + Carbon dioxide + Nicotinamide adenine dinucleotide phosphate - reduced in the cytosol. Isocitrate Dehydrogenase (NADP) (EC 1.1.1.42), encoded by 888811.3.1732_7.peg.
- Citrate + Coenzyme A + proton <-> Acetyl-CoA + Water + Oxaloacetate in the cytosol. Oxaloacetate synthase, reversible (EC 2.3.3.1, 2.3.3.3, 4.1.3.7), encoded by 888811.3.1733.peg. MetaNetX MNXR1298.
- ITP(3-) + Oxaloacetate -> Carbon dioxide + IDP(3-) + Phosphoenolpyruvate in the cytosol. ITP oxaloacetate carboxy lyase adding ITP phosphoenolpyruvate forming, irreversible, encoded by HMPREF9383_RS04935 or WP_002909711.1.